Glycerophospholipid metabolism in Acinetobacter baumannii ABNIH23 (part 1 of 2)
Subsystem of AGORA2 Acinetobacter baumannii ABNIH23, a genome-scale metabolic model of Acinetobacter baumannii ABNIH23, version 2.01. It holds 172 reactions and 22 genes.

1. 14-methyl-hexa-decanoyl-ACP[acyl-carrier-protein] transferase (AIHPDCOATA), EC 2.3.1.180
   14-methyl-hexa-decanoyl-ACP + CoA <-> acyl carrier protein + fa12coa,Anteiso-C17:0 CoA Anteisoheptadecanoyl-CoA  (cytosol)
   Genes: ABNIH23_RS34005 or ABNIH23_RS28515

2. 2-methylbutanoyl-CoA[acyl-carrier-protein] transferase (2MBCOATA), EC 2.3.1.180
   2-methylbutanoyl-CoA(4-) + acyl carrier protein <-> 2-methylbutanoyl-ACP,2-methylbutyryl-ACP + CoA  (cytosol)
   Genes: ABNIH23_RS34005 or ABNIH23_RS28515

3. 12-methyl-tetra-decanoyl-ACP[acyl-carrier-protein] transferase (AIPDCOATA), EC 2.3.1.180
   12-methyl-tetra-decanoyl-ACP + CoA <-> acyl carrier protein + fa4coa,Anteiso-C15:0 CoA Anteisopentadecanoyl-CoA  (cytosol)
   Genes: ABNIH23_RS34005 or ABNIH23_RS28515

4. 2-methylpropionyl-CoA[acyl-carrier-protein] transferase (IBCOATA), EC 2.3.1.180
   acyl carrier protein + isobutyryl-CoA(4-) <-> 2-methylpropionyl-ACP,isobutyryl-ACP + CoA  (cytosol)
   Genes: ABNIH23_RS28515 or ABNIH23_RS34005

5. 14-methyl-pentadecanoyl-ACP[acyl-carrier-protein] transferase (IHDCOATA), EC 2.3.1.180
   14-methyl-pentadecanoyl-ACP + CoA <-> acyl carrier protein + fa6coa,Iso-C16:0 CoA Isohexadecanoyl-CoA  (cytosol)
   Genes: ABNIH23_RS34005 or ABNIH23_RS28515

6. 15-methyl-hexa-decanoyl-ACP[acyl-carrier-protein] transferase (IHPDCOATA), EC 2.3.1.180
   15-methyl-hexa-decanoyl-ACP + CoA <-> acyl carrier protein + fa11coa, Iso-C17:0 CoA Isoheptadecanoyl-CoA  (cytosol)
   Genes: ABNIH23_RS34005 or ABNIH23_RS28515

7. 13-methyl-tetra-decanoyl-ACP[acyl-carrier-protein] transferase (IPDCOATA), EC 2.3.1.180
   13-methyl-tetra-decanoyl-ACP + CoA <-> acyl carrier protein + fa3coa,Iso-C15:0 CoA Isopentadecanoyl-CoA  (cytosol)
   Genes: ABNIH23_RS34005 or ABNIH23_RS28515

8. 12-methyl-tridecanoyl-ACP[acyl-carrier-protein] transferase (ITDCOATA), EC 2.3.1.180
   12-methyl-tridecanoyl-ACP + CoA <-> acyl carrier protein + fa1coa,Iso-C14:0 CoA Isotetradecanoyl-CoA  (cytosol)
   Genes: ABNIH23_RS34005 or ABNIH23_RS28515

9. 3-methylbutanoyl-CoA[acyl-carrier-protein] transferase (IVCOATA), EC 2.3.1.180
   acyl carrier protein + Isovaleryl-CoA <-> 3-methylbutanoyl-ACP,isovaleryl-ACP + CoA  (cytosol)
   Genes: ABNIH23_RS34005 or ABNIH23_RS28515

10. hexadecanoyl-ACP[acyl-carrier-protein] transferase (PMTCOATA), EC 2.3.1.180
   CoA + Palmitoyl-ACP (n-C16:0ACP) <-> acyl carrier protein + Palmitoyl-CoA (n-C16:0CoA)  (cytosol)
   Genes: ABNIH23_RS28515 or ABNIH23_RS34005

11. stearyl-ACP[acyl-carrier-protein] transferase (STCOATA), EC 2.3.1.180
   CoA + Octadecanoyl-ACP (n-C18:0ACP) <-> acyl carrier protein + Stearoyl-CoA (n-C18:0CoA)  (cytosol)
   Genes: ABNIH23_RS28515 or ABNIH23_RS34005

12. tetradecanoyl-ACP[acyl-carrier-protein] transferase (TDCOATA), EC 2.3.1.180
   CoA + Myristoyl-ACP (n-C14:0ACP) <-> acyl carrier protein + Tetradecanoyl-CoA (n-C14:0CoA)  (cytosol)
   Genes: ABNIH23_RS28515 or ABNIH23_RS34005

13. myristoyl-1-acylglycerol-3-phosphate O-acyltransferase (ACOAAGPAT140), EC 2.3.1.51
   1-tetradecanoyl-sn-glycerol 3-phosphate + Tetradecanoyl-CoA (n-C14:0CoA) -> CoA + 1,2-ditetradecanoyl-sn-glycerol 3-phosphate  (cytosol)
   Genes: ABNIH23_RS34230 or ABNIH23_RS34395

14. CDP-diacylglycerol synthetase (n-C14:0) (DASYN140), EC 2.7.7.41
   CTP + H+ + 1,2-ditetradecanoyl-sn-glycerol 3-phosphate -> CDP-1,2-ditetradecanoylglycerol + Diphosphate  (cytosol)
   Genes: ABNIH23_RS33550

15. Phosphatidylglycerol synthase (n-C14:0) (PGSA140), EC 2.7.8.5
   CDP-1,2-ditetradecanoylglycerol + Glycerol 3-phosphate -> CMP + H+ + Phosphatidylglycerophosphate (ditetradecanoyl, n-C14:0)  (cytosol)
   Genes: ABNIH23_RS22665

16. phosphatidylglycerol phosphate phosphatase (n-C14:0) (PGPP140), EC 3.1.3.27
   H2O + Phosphatidylglycerophosphate (ditetradecanoyl, n-C14:0) -> Phosphatidylglycerol (ditetradecanoyl, n-C14:0) + phosphate  (cytosol)
   Genes: ABNIH23_RS25690

17. myristoyl-cardiolipin synthase (CLPNS140), EC 2.7.8.-
   2 Phosphatidylglycerol (ditetradecanoyl, n-C14:0) <-> cardiolipin (tetratetradecanoyl, n-C14:0) + Glycerol  (cytosol)
   Genes: ABNIH23_RS36845 or ABNIH23_RS34400

18. palmitoyl-cardiolipin synthase (CLPNS160), EC 2.7.8.-
   2 Phosphatidylglycerol (dihexadecanoyl, n-C16:0) <-> cardiolipin (tetrahexadecanoyl, n-C16:0) + Glycerol  (cytosol)
   Genes: ABNIH23_RS34400 or ABNIH23_RS36845

19. stearoyl-cardiolipin synthase (CLPNS180), EC 2.7.8.-
   2 Phosphatidylglycerol (dioctadecanoyl, n-C18:0) <-> cardiolipin (tetraoctadecanoyl, n-C18:0) + Glycerol  (cytosol)
   Genes: ABNIH23_RS34400 or ABNIH23_RS36845

20. anteisopentadecanoyl-cardiolipin synthase (CLPNSAI15), EC 2.7.8.-
   2 Phosphatidylglycerol (12-methyl-tetradecanoyl, anteiso-C15) <-> cardiolipin (12-methyl-tetradecanoyl, anteiso-C15) + Glycerol  (cytosol)
   Genes: ABNIH23_RS36845 or ABNIH23_RS34400

21. anteisoheptadecanoyl-cardiolipin synthase (CLPNSAI17), EC 2.7.8.-
   2 Phosphatidylglycerol (14-methyl-hexadecanoyl, anteiso-C17) <-> cardiolipin (14-methyl-hexadecanoyl, anteiso-C17) + Glycerol  (cytosol)
   Genes: ABNIH23_RS34400 or ABNIH23_RS36845

22. isotetradecanoyl-cardiolipin synthase (CLPNSI14), EC 2.7.8.-
   2 Phosphatidylglycerol (12-methyltridecanoyl, iso-C14) <-> cardiolipin (12-methyl-tridecanoyl, iso-C14) + Glycerol  (cytosol)
   Genes: ABNIH23_RS34400 or ABNIH23_RS36845

23. isopentadecanoyl-cardiolipin synthase (CLPNSI15), EC 2.7.8.-
   2 Phosphatidylglycerol (13-methyltetradecanoyl, iso-C15) <-> cardiolipin (13-methyl-tetradecanoyl, iso-C15) + Glycerol  (cytosol)
   Genes: ABNIH23_RS34400 or ABNIH23_RS36845

24. isohexadecanoyl-cardiolipin synthase (CLPNSI16), EC 2.7.8.-
   2 Phosphatidylglycerol (14-methylpentadecanoyl, iso-C16) <-> cardiolipin (14-methyl-pentadecanoyl, iso-C16) + Glycerol  (cytosol)
   Genes: ABNIH23_RS34400 or ABNIH23_RS36845

25. isoheptadecanoyl-cardiolipin synthase (CLPNSI17), EC 2.7.8.-
   2 Phosphatidylglycerol (15-methyl-hexadecanoyl, iso-C17) <-> cardiolipin (15-methyl-hexadecanoyl, iso-C17) + Glycerol  (cytosol)
   Genes: ABNIH23_RS36845 or ABNIH23_RS34400

26. Glycerol Kinase (GLYK), EC 2.7.1.30
   ATP + Glycerol -> ADP + Glycerol 3-phosphate + H+  (cytosol)
   Genes: ABNIH23_RS31355

27. glycerol-3-phosphate acyltransferase (C12:0) (G3PAT120), EC 2.3.1.15
   Dodecanoyl-ACP (n-C12:0ACP) + Glycerol 3-phosphate -> 1-acyl-sn-glycerol 3-phosphate(2-) + acyl carrier protein  (cytosol)
   Genes: ABNIH23_RS22375

28. 1-tetradecanoyl-sn-glycerol 3-phosphate O-acyltransferase (n-C12:0) (AGPAT120), EC 2.3.1.51
   1-acyl-sn-glycerol 3-phosphate(2-) + Dodecanoyl-ACP (n-C12:0ACP) -> acyl carrier protein + 1,2-didodecanoyl-sn-glycerol 3-phosphate  (cytosol)
   Genes: ABNIH23_RS34230 or ABNIH23_RS34395

29. CDP-diacylglycerol synthetase (n-C12:0) (DASYN120), EC 2.7.7.41
   CTP + H+ + 1,2-didodecanoyl-sn-glycerol 3-phosphate -> CDP-1,2-didodecanoylglycerol + Diphosphate  (cytosol)
   Genes: ABNIH23_RS33550

30. Phosphatidylglycerol synthase (n-C12:0) (PGSA120), EC 2.7.8.5
   CDP-1,2-didodecanoylglycerol + Glycerol 3-phosphate -> CMP + H+ + Phosphatidylglycerophosphate (didodecanoyl, n-C12:0)  (cytosol)
   Genes: ABNIH23_RS22665

31. phosphatidylglycerol phosphate phosphatase (n-C14:0) (PGPP120), EC 3.1.3.27
   H2O + Phosphatidylglycerophosphate (didodecanoyl, n-C12:0) -> Phosphatidylglycerol (didodecanoyl, n-C12:0) + phosphate  (cytosol)
   Genes: ABNIH23_RS25690

32. Lysophospholipase L1 (2-acylglycerophosphotidate, n-C12:0) (LPLIPAL1A120), EC 3.1.1.5
   1-acyl-sn-glycerol 3-phosphate(2-) + H2O -> laurate + Glycerol 3-phosphate + H+  (cytosol)
   Genes: ABNIH23_RS29385 or ABNIH23_RS30655 or ABNIH23_RS37165 or ABNIH23_RS24145

33. glycerol-3-phosphate acyltransferase (C14:0) (G3PAT140), EC 2.3.1.15
   Glycerol 3-phosphate + Myristoyl-ACP (n-C14:0ACP) -> 1-tetradecanoyl-sn-glycerol 3-phosphate + acyl carrier protein  (cytosol)
   Genes: ABNIH23_RS22375

34. 1-tetradecanoyl-sn-glycerol 3-phosphate O-acyltransferase (n-C14:0) (AGPAT140), EC 2.3.1.51
   1-tetradecanoyl-sn-glycerol 3-phosphate + Myristoyl-ACP (n-C14:0ACP) -> acyl carrier protein + 1,2-ditetradecanoyl-sn-glycerol 3-phosphate  (cytosol)
   Genes: ABNIH23_RS34230 or ABNIH23_RS34395

35. Lysophospholipase L1 (2-acylglycerophosphotidate, n-C14:0) (LPLIPAL1A140), EC 3.1.1.5
   1-tetradecanoyl-sn-glycerol 3-phosphate + H2O -> Glycerol 3-phosphate + H+ + tetradecanoate (n-C14:0)  (cytosol)
   Genes: ABNIH23_RS30655 or ABNIH23_RS29385 or ABNIH23_RS37165 or ABNIH23_RS24145

36. glycerol-3-phosphate acyltransferase (C14:1) (G3PAT141), EC 2.3.1.15
   Glycerol 3-phosphate + cis-tetradec-7-enoyl-[acyl-carrier protein] (n-C14:1) -> 1-tetradec-7-enoyl-sn-glycerol 3-phosphate + acyl carrier protein  (cytosol)
   Genes: ABNIH23_RS22375

37. 1-tetradec-7-enoyl-sn-glycerol 3-phosphate O-acyltransferase (n-C14:1) (AGPAT141), EC 2.3.1.51
   1-tetradec-7-enoyl-sn-glycerol 3-phosphate + cis-tetradec-7-enoyl-[acyl-carrier protein] (n-C14:1) -> acyl carrier protein + 1,2-ditetradec-7-enoyl-sn-glycerol 3-phosphate  (cytosol)
   Genes: ABNIH23_RS34230 or ABNIH23_RS34395

38. CDP-diacylglycerol synthetase (n-C14:1) (DASYN141), EC 2.7.7.41
   CTP + H+ + 1,2-ditetradec-7-enoyl-sn-glycerol 3-phosphate -> CDP-1,2-ditetradec-7-enoylglycerol + Diphosphate  (cytosol)
   Genes: ABNIH23_RS33550

39. Phosphatidylglycerol synthase (n-C14:1) (PGSA141), EC 2.7.8.5
   CDP-1,2-ditetradec-7-enoylglycerol + Glycerol 3-phosphate -> CMP + H+ + Phosphatidylglycerophosphate (ditetradec-7-enoyl, n-C14:1)  (cytosol)
   Genes: ABNIH23_RS22665

40. phosphatidylglycerol phosphate phosphatase (n-C14:1) (PGPP141), EC 3.1.3.27
   H2O + Phosphatidylglycerophosphate (ditetradec-7-enoyl, n-C14:1) -> Phosphatidylglycerol (ditetradec-7-enoyl, n-C14:1) + phosphate  (cytosol)
   Genes: ABNIH23_RS25690

41. Lysophospholipase L1 (2-acylglycerophosphotidate, n-C14:1) (LPLIPAL1A141), EC 3.1.1.5
   1-tetradec-7-enoyl-sn-glycerol 3-phosphate + H2O -> Glycerol 3-phosphate + H+ + tetradecenoate (n-C14:1)  (cytosol)
   Genes: ABNIH23_RS30655 or ABNIH23_RS29385 or ABNIH23_RS37165 or ABNIH23_RS24145

42. glycerol-3-phosphate acyltransferase (C16:0) (G3PAT160), EC 2.3.1.15
   Glycerol 3-phosphate + Palmitoyl-ACP (n-C16:0ACP) -> 1-hexadecanoyl-sn-glycerol 3-phosphate + acyl carrier protein  (cytosol)
   Genes: ABNIH23_RS22375

43. palmitoyl-1-acylglycerol-3-phosphate O-acyltransferase (ACOAAGPAT160), EC 2.3.1.51
   1-hexadecanoyl-sn-glycerol 3-phosphate + Palmitoyl-CoA (n-C16:0CoA) -> CoA + 1,2-dihexadecanoyl-sn-glycerol 3-phosphate  (cytosol)
   Genes: ABNIH23_RS34395 or ABNIH23_RS34230

44. CDP-diacylglycerol synthetase (n-C16:0) (DASYN160), EC 2.7.7.41
   CTP + H+ + 1,2-dihexadecanoyl-sn-glycerol 3-phosphate -> CDP-1,2-dihexadecanoylglycerol + Diphosphate  (cytosol)
   Genes: ABNIH23_RS33550

45. Phosphatidylglycerol synthase (n-C16:0) (PGSA160), EC 2.7.8.5
   CDP-1,2-dihexadecanoylglycerol + Glycerol 3-phosphate -> CMP + H+ + Phosphatidylglycerophosphate (dihexadecanoyl, n-C16:0)  (cytosol)
   Genes: ABNIH23_RS22665

46. phosphatidylglycerol phosphate phosphatase (n-C16:0) (PGPP160), EC 3.1.3.27
   H2O + Phosphatidylglycerophosphate (dihexadecanoyl, n-C16:0) -> Phosphatidylglycerol (dihexadecanoyl, n-C16:0) + phosphate  (cytosol)
   Genes: ABNIH23_RS25690

47. 1-hexadecanoyl-sn-glycerol 3-phosphate O-acyltransferase (n-C16:0) (AGPAT160), EC 2.3.1.51
   1-hexadecanoyl-sn-glycerol 3-phosphate + Palmitoyl-ACP (n-C16:0ACP) -> acyl carrier protein + 1,2-dihexadecanoyl-sn-glycerol 3-phosphate  (cytosol)
   Genes: ABNIH23_RS34395 or ABNIH23_RS34230

48. Lysophospholipase L1 (2-acylglycerophosphotidate, n-C16:0) (LPLIPAL1A160), EC 3.1.1.5
   1-hexadecanoyl-sn-glycerol 3-phosphate + H2O -> Glycerol 3-phosphate + H+ + Hexadecanoate (n-C16:0)  (cytosol)
   Genes: ABNIH23_RS24145 or ABNIH23_RS37165 or ABNIH23_RS29385 or ABNIH23_RS30655

49. glycerol-3-phosphate acyltransferase (C16:1) (G3PAT161), EC 2.3.1.15
   Glycerol 3-phosphate + cis-hexadec-9-enoyl-[acyl-carrier protein] (n-C16:1) -> 1-hexadec-9-enoyl-sn-glycerol 3-phosphate + acyl carrier protein  (cytosol)
   Genes: ABNIH23_RS22375

50. 1-hexadec-7-enoyl-sn-glycerol 3-phosphate O-acyltransferase (n-C16:1) (AGPAT161), EC 2.3.1.51
   1-hexadec-9-enoyl-sn-glycerol 3-phosphate + cis-hexadec-9-enoyl-[acyl-carrier protein] (n-C16:1) -> acyl carrier protein + 1,2-dihexadec-9-enoyl-sn-glycerol 3-phosphate  (cytosol)
   Genes: ABNIH23_RS34395 or ABNIH23_RS34230

51. CDP-diacylglycerol synthetase (n-C16:1) (DASYN161), EC 2.7.7.41
   CTP + H+ + 1,2-dihexadec-9-enoyl-sn-glycerol 3-phosphate -> CDP-1,2-dihexadec-9-enoylglycerol + Diphosphate  (cytosol)
   Genes: ABNIH23_RS33550

52. Phosphatidylglycerol synthase (n-C16:1) (PGSA161), EC 2.7.8.5
   CDP-1,2-dihexadec-9-enoylglycerol + Glycerol 3-phosphate -> CMP + H+ + Phosphatidylglycerophosphate (dihexadec-9-enoyl, n-C16:1)  (cytosol)
   Genes: ABNIH23_RS22665

53. phosphatidylglycerol phosphate phosphatase (n-C16:1) (PGPP161), EC 3.1.3.27
   H2O + Phosphatidylglycerophosphate (dihexadec-9-enoyl, n-C16:1) -> Phosphatidylglycerol (dihexadec-9-enoyl, n-C16:1) + phosphate  (cytosol)
   Genes: ABNIH23_RS25690

54. Lysophospholipase L1 (2-acylglycerophosphotidate, n-C16:1) (LPLIPAL1A161), EC 3.1.1.5
   1-hexadec-9-enoyl-sn-glycerol 3-phosphate + H2O -> Glycerol 3-phosphate + H+ + Hexadecenoate (n-C16:1)  (cytosol)
   Genes: ABNIH23_RS29385 or ABNIH23_RS30655 or ABNIH23_RS24145 or ABNIH23_RS37165

55. glycerol-3-phosphate acyltransferase (C18:0) (G3PAT180), EC 2.3.1.15
   Glycerol 3-phosphate + Octadecanoyl-ACP (n-C18:0ACP) -> 1-octadecanoyl-sn-glycerol 3-phosphate + acyl carrier protein  (cytosol)
   Genes: ABNIH23_RS22375

56. stearoyl-1-acylglycerol-3-phosphate O-acyltransferase (ACOAAGPAT180), EC 2.3.1.51
   1-octadecanoyl-sn-glycerol 3-phosphate + Stearoyl-CoA (n-C18:0CoA) -> CoA + 1,2-dioctadecanoyl-sn-glycerol 3-phosphate  (cytosol)
   Genes: ABNIH23_RS34230 or ABNIH23_RS34395

57. CDP-diacylglycerol synthetase (n-C18:0) (DASYN180), EC 2.7.7.41
   CTP + H+ + 1,2-dioctadecanoyl-sn-glycerol 3-phosphate -> CDP-1,2-dioctadecanoylglycerol + Diphosphate  (cytosol)
   Genes: ABNIH23_RS33550

58. Phosphatidylglycerol synthase (n-C18:0) (PGSA180), EC 2.7.8.5
   CDP-1,2-dioctadecanoylglycerol + Glycerol 3-phosphate -> CMP + H+ + Phosphatidylglycerophosphate (dioctadecanoyl, n-C18:0)  (cytosol)
   Genes: ABNIH23_RS22665

59. phosphatidylglycerol phosphate phosphatase (n-C18:0) (PGPP180), EC 3.1.3.27
   H2O + Phosphatidylglycerophosphate (dioctadecanoyl, n-C18:0) -> Phosphatidylglycerol (dioctadecanoyl, n-C18:0) + phosphate  (cytosol)
   Genes: ABNIH23_RS25690

60. Phosphatidylserine syntase (n-C18:0) (PSSA180), EC 2.7.8.8
   CDP-1,2-dioctadecanoylglycerol + L-serine -> CMP + H+ + phosphatidylserine (dioctadecanoyl, n-C18:0)  (cytosol)

61. Phosphatidylserine decarboxylase (n-C18:0) (PSD180), EC 4.1.1.65
   H+ + phosphatidylserine (dioctadecanoyl, n-C18:0) -> CO2 + phosphatidylethanolamine (dioctadecanoyl, n-C18:0)  (cytosol)
   Genes: ABNIH23_RS25630

62. 1-octadecanoyl-sn-glycerol 3-phosphate O-acyltransferase (n-C18:0) (AGPAT180), EC 2.3.1.51
   1-octadecanoyl-sn-glycerol 3-phosphate + Octadecanoyl-ACP (n-C18:0ACP) -> acyl carrier protein + 1,2-dioctadecanoyl-sn-glycerol 3-phosphate  (cytosol)
   Genes: ABNIH23_RS34395 or ABNIH23_RS34230

63. Lysophospholipase L1 (2-acylglycerophosphotidate, n-C18:0) (LPLIPAL1A180), EC 3.1.1.5
   1-octadecanoyl-sn-glycerol 3-phosphate + H2O -> Glycerol 3-phosphate + H+ + octadecanoate (n-C18:0)  (cytosol)
   Genes: ABNIH23_RS37165 or ABNIH23_RS24145 or ABNIH23_RS29385 or ABNIH23_RS30655

64. glycerol-3-phosphate acyltransferase (C18:1) (G3PAT181), EC 2.3.1.15
   Glycerol 3-phosphate + cis-octadec-11-enoyl-[acyl-carrier protein] (n-C18:1) -> 1-octadec-11-enoyl-sn-glycerol 3-phosphate + acyl carrier protein  (cytosol)
   Genes: ABNIH23_RS22375

65. 1-octadec-7-enoyl-sn-glycerol 3-phosphate O-acyltransferase (n-C18:1) (AGPAT181), EC 2.3.1.51
   1-octadec-11-enoyl-sn-glycerol 3-phosphate + cis-octadec-11-enoyl-[acyl-carrier protein] (n-C18:1) -> acyl carrier protein + 1,2-dioctadec-11-enoyl-sn-glycerol 3-phosphate  (cytosol)
   Genes: ABNIH23_RS34230 or ABNIH23_RS34395

66. CDP-diacylglycerol synthetase (n-C18:1) (DASYN181), EC 2.7.7.41
   CTP + H+ + 1,2-dioctadec-11-enoyl-sn-glycerol 3-phosphate -> CDP-1,2-dioctadec-11-enoylglycerol + Diphosphate  (cytosol)
   Genes: ABNIH23_RS33550

67. Phosphatidylglycerol synthase (n-C18:1) (PGSA181), EC 2.7.8.5
   CDP-1,2-dioctadec-11-enoylglycerol + Glycerol 3-phosphate -> CMP + H+ + Phosphatidylglycerophosphate (dioctadec-11-enoyl, n-C18:1)  (cytosol)
   Genes: ABNIH23_RS22665

68. phosphatidylglycerol phosphate phosphatase (n-C18:1) (PGPP181), EC 3.1.3.27
   H2O + Phosphatidylglycerophosphate (dioctadec-11-enoyl, n-C18:1) -> Phosphatidylglycerol (dioctadec-11-enoyl, n-C18:1) + phosphate  (cytosol)
   Genes: ABNIH23_RS25690

69. Lysophospholipase L1 (2-acylglycerophosphotidate, n-C18:1) (LPLIPAL1A181), EC 3.1.1.5
   1-octadec-11-enoyl-sn-glycerol 3-phosphate + H2O -> Glycerol 3-phosphate + H+ + octadecenoate (n-C18:1)  (cytosol)
   Genes: ABNIH23_RS29385 or ABNIH23_RS30655 or ABNIH23_RS24145 or ABNIH23_RS37165

70. anteisopentadecanoyl-glycerol-3-phosphate O-acyltransferase (G3PATAI15), EC 2.3.1.15
   fa4coa,Anteiso-C15:0 CoA Anteisopentadecanoyl-CoA + Glycerol 3-phosphate + H+ -> 1-anteisopentadecanoyl-sn-glycerol 3-phosphate (12-methyl-tetradecanoyl, anteiso-C15) + CoA  (cytosol)
   Genes: ABNIH23_RS22375

71. anteisopentadecanoyl-1-acylglycerol-3-phosphate O-acyltransferase (ACOAAGPATAI15), EC 2.3.1.51
   1-anteisopentadecanoyl-sn-glycerol 3-phosphate (12-methyl-tetradecanoyl, anteiso-C15) + fa4coa,Anteiso-C15:0 CoA Anteisopentadecanoyl-CoA -> CoA + H+ + 1,2-dianteisopentadecanoyl-sn-glycerol 3-phosphate (12-methyl-tetradecanoyl, anteiso-C15)  (cytosol)
   Genes: ABNIH23_RS34395 or ABNIH23_RS34230

72. anteisopentadecanoyl-phosphatidate cytidylyltransferase (DASYNAI15), EC 2.7.7.41
   CTP + H+ + 1,2-dianteisopentadecanoyl-sn-glycerol 3-phosphate (12-methyl-tetradecanoyl, anteiso-C15) -> CDP-1,2-dianteisopentadecanoylglycerol (12-methyl-tetradecanoyl, anteiso-C15) + Diphosphate  (cytosol)
   Genes: ABNIH23_RS33550

73. anteisopentadecanoyl-CDPdiacylglycerolsn-glycerol-3-phosphate 3-phosphatidyltransferase (PGSAAI15), EC 2.7.8.5
   CDP-1,2-dianteisopentadecanoylglycerol (12-methyl-tetradecanoyl, anteiso-C15) + Glycerol 3-phosphate -> CMP + H+ + Phosphatidylglycerophosphate (12-methyl-tetradecanoyl, anteiso-C15)  (cytosol)
   Genes: ABNIH23_RS22665

74. anteisopentadecanoyl-Phosphatidylglycerophosphate phosphohydrolase (PGPPAI15), EC 3.1.3.27
   H2O + Phosphatidylglycerophosphate (12-methyl-tetradecanoyl, anteiso-C15) -> Phosphatidylglycerol (12-methyl-tetradecanoyl, anteiso-C15) + phosphate  (cytosol)
   Genes: ABNIH23_RS25690

75. anteisoheptadecanoyl-glycerol-3-phosphate O-acyltransferase (G3PATAI17), EC 2.3.1.15
   fa12coa,Anteiso-C17:0 CoA Anteisoheptadecanoyl-CoA + Glycerol 3-phosphate -> 1-anteisoheptadecanoyl-sn-glycerol 3-phosphate (14-methyl-hexadecanoyl, anteiso-C17) + CoA  (cytosol)
   Genes: ABNIH23_RS22375

76. anteisoheptadecanoyl-1-acylglycerol-3-phosphate O-acyltransferase (ACOAAGPATAI17), EC 2.3.1.51
   1-anteisoheptadecanoyl-sn-glycerol 3-phosphate (14-methyl-hexadecanoyl, anteiso-C17) + fa12coa,Anteiso-C17:0 CoA Anteisoheptadecanoyl-CoA -> CoA + 1,2-dianteisoheptadecanoyl-sn-glycerol 3-phosphate (14-methyl-hexadecanoyl, anteiso-C17)  (cytosol)
   Genes: ABNIH23_RS34395 or ABNIH23_RS34230

77. anteisoheptadecanoyl-phosphatidate cytidylyltransferase (DASYNAI17), EC 2.7.7.41
   CTP + H+ + 1,2-dianteisoheptadecanoyl-sn-glycerol 3-phosphate (14-methyl-hexadecanoyl, anteiso-C17) -> CDP-1,2-dianteisoheptadecanoylglycerol (14-methyl-hexadecanoyl, anteiso-C17) + Diphosphate  (cytosol)
   Genes: ABNIH23_RS33550

78. anteisoheptadecanoyl-CDPdiacylglycerolsn-glycerol-3-phosphate 3-phosphatidyltransferase (PGSAAI17), EC 2.7.8.5
   CDP-1,2-dianteisoheptadecanoylglycerol (14-methyl-hexadecanoyl, anteiso-C17) + Glycerol 3-phosphate -> CMP + H+ + Phosphatidylglycerophosphate (14-methyl-hexadecanoyl, anteiso-C17)  (cytosol)
   Genes: ABNIH23_RS22665

79. anteisoheptadecanoyl-Phosphatidylglycerophosphate phosphohydrolase (PGPPAI17), EC 3.1.3.27
   H2O + Phosphatidylglycerophosphate (14-methyl-hexadecanoyl, anteiso-C17) -> Phosphatidylglycerol (14-methyl-hexadecanoyl, anteiso-C17) + phosphate  (cytosol)
   Genes: ABNIH23_RS25690

80. anteisoheptadecanoyl-CDPdiacylglycerol-serine O-phosphatidyltransferase (PSSAAI17), EC 2.7.8.8
   CDP-1,2-dianteisoheptadecanoylglycerol (14-methyl-hexadecanoyl, anteiso-C17) + L-serine -> CMP + H+ + Phosphatidylserine (14-methyl-hexadecanoyl, anteiso-C17)  (cytosol)

81. anteisoheptadecanoyl-phosphatidylserine decarboxylase (PSDAI17), EC 4.1.1.65
   H+ + Phosphatidylserine (14-methyl-hexadecanoyl, anteiso-C17) -> CO2 + Phosphatidylethanolamine (14-methyl-hexadecanoyl, anteiso-C17)  (cytosol)
   Genes: ABNIH23_RS25630

82. isotetradecanoyl-glycerol-3-phosphate O-acyltransferase (G3PATI14), EC 2.3.1.15
   Glycerol 3-phosphate + H+ + fa1coa,Iso-C14:0 CoA Isotetradecanoyl-CoA -> 1-isotetradecanoyl-sn-glycerol 3-phosphate (12-methyl-tridecanoyl, iso-C14) + CoA  (cytosol)
   Genes: ABNIH23_RS22375

83. isotetradecanoyl-1-acylglycerol-3-phosphate O-acyltransferase (ACOAAGPATI14), EC 2.3.1.51
   1-isotetradecanoyl-sn-glycerol 3-phosphate (12-methyl-tridecanoyl, iso-C14) + fa1coa,Iso-C14:0 CoA Isotetradecanoyl-CoA -> CoA + H+ + 1,2-diisotetradecanoyl-sn-glycerol 3-phosphate (12-methyl-tridecanoyl, iso-C14)  (cytosol)
   Genes: ABNIH23_RS34230 or ABNIH23_RS34395

84. isotetradecanoyl-phosphatidate cytidylyltransferase (DASYNI14), EC 2.7.7.41
   CTP + H+ + 1,2-diisotetradecanoyl-sn-glycerol 3-phosphate (12-methyl-tridecanoyl, iso-C14) -> CDP-1,2-diisotetradecanoylglycerol (12-methyl-tridecanoyl, iso-C14) + Diphosphate  (cytosol)
   Genes: ABNIH23_RS33550

85. isotetradecanoyl-CDPdiacylglycerolsn-glycerol-3-phosphate 3-phosphatidyltransferase (PGSAI14), EC 2.7.8.5
   CDP-1,2-diisotetradecanoylglycerol (12-methyl-tridecanoyl, iso-C14) + Glycerol 3-phosphate -> CMP + H+ + Phosphatidylglycerophosphate (12-methyltridecanoyl, iso-C14)  (cytosol)
   Genes: ABNIH23_RS22665

86. isotetradecanoyl-Phosphatidylglycerophosphate phosphohydrolase (PGPPI14), EC 3.1.3.27
   H2O + Phosphatidylglycerophosphate (12-methyltridecanoyl, iso-C14) -> Phosphatidylglycerol (12-methyltridecanoyl, iso-C14) + phosphate  (cytosol)
   Genes: ABNIH23_RS25690

87. isopentadecanoyl-glycerol-3-phosphate O-acyltransferase (G3PATI15), EC 2.3.1.15
   Glycerol 3-phosphate + H+ + fa3coa,Iso-C15:0 CoA Isopentadecanoyl-CoA -> 1-isopentadecanoyl-sn-glycerol 3-phosphate (13-methyl-tetradecanoyl, iso-C15) + CoA  (cytosol)
   Genes: ABNIH23_RS22375

88. isopentadecanoyl-1-acylglycerol-3-phosphate O-acyltransferase (ACOAAGPATI15), EC 2.3.1.51
   1-isopentadecanoyl-sn-glycerol 3-phosphate (13-methyl-tetradecanoyl, iso-C15) + fa3coa,Iso-C15:0 CoA Isopentadecanoyl-CoA -> CoA + H+ + 1,2-diisopentadecanoyl-sn-glycerol 3-phosphate (13-methyl-tetradecanoyl, iso-C15)  (cytosol)
   Genes: ABNIH23_RS34395 or ABNIH23_RS34230